Cardiolipin Biosynthesis CL(16:1(9Z)/22:6(4Z,7Z,10Z,13Z,16Z,19Z)/18:1(9Z)/18:1(11Z)) (SMP0027902, PW028779)

Organism: Homo sapiens
Category: Metabolite Pathway / Metabolic

Summary
Cardiolipin (CL) is an important component of the inner mitochondrial membrane where it constitutes about 20% of the total lipid composition. It is essential for the optimal function of numerous enzymes that are involved in mitochondrial energy metabolism. (Wikipedia) Cardiolipin biosynthesis occurs mainly in the mitochondria, but there also exists an alternative synthesis route for CDP-diacylglycerol that takes place in the endoplasmic reticulum. This second route may supplement this pathway. All membrane-localized enzymes are coloured dark green in the image. First, dihydroxyacetone phosphate (or glycerone phosphate) from glycolysis is used by the cytosolic enzyme glycerol-3-phosphate dehydrogenase [NAD(+)] to synthesize sn-glycerol 3-phosphate. Second, the mitochondrial outer membrane enzyme glycerol-3-phosphate acyltransferase esterifies an acyl-group to the sn-1 position of sn-glycerol 3-phosphate to form 1-acyl-sn-glycerol 3-phosphate (lysophosphatidic acid or LPA). Third, the enzyme 1-acyl-sn-glycerol-3-phosphate acyltransferase converts LPA into phosphatidic acid (PA or 1,2-diacyl-sn-glycerol 3-phosphate) by esterifying an acyl-group to the sn-2 position of the glycerol backbone. PA is then transferred to the inner mitochondrial membrane to continue cardiolipin synthesis. Fourth, magnesium-dependent phosphatidate cytidylyltransferase catalyzes the conversion of PA into CDP-diacylglycerol. Fifth, CDP-diacylglycerol--glycerol-3-phosphate 3-phosphatidyltransferase synthesizes phosphatidylglycerophosphate (PGP). Sixth, phosphatidylglycerophosphatase and protein-tyrosine phosphatase dephosphorylates PGP to form phosphatidylglycerol (PG). Last, cardiolipin synthase catalyzes the synthesis of cardiolipin by transferring a phosphatidyl group from a second CDP-diacylglycerol to PG. It requires a divalent metal cation cofactor.

Proteins
Phosphatidate cytidylyltransferase 2 (CDS2, O95674); Cardiolipin synthase (CRLS1, Q9UJA2); CDP-diacylglycerol--glycerol-3-phosphate 3-phosphatidyltransferase, mitochondrial (PGS1, Q32NB8); Glycerol-3-phosphate acyltransferase 1, mitochondrial (GPAM, Q9HCL2); Glycerol-3-phosphate dehydrogenase [NAD(+)], cytoplasmic (GPD1, P21695); Phosphatidylglycerophosphatase and protein-tyrosine phosphatase 1 (PTPMT1, Q8WUK0); 1-acyl-sn-glycerol-3-phosphate acyltransferase epsilon (AGPAT5, Q9NUQ2)

Metabolites
CDP-DG(16:1(9Z)/22:6(4Z,7Z,10Z,13Z,16Z,19Z)); CDP-DG(18:1(9Z)/18:1(11Z)); CL(16:1(9Z)/22:6(4Z,7Z,10Z,13Z,16Z,19Z)/18:1(9Z)/18:1(11Z)); Coenzyme A; Cytidine monophosphate; Cytidine triphosphate; Dihydroxyacetone phosphate; Docosahexaenoyl-CoA; Glycerol 3-phosphate; Hydrogen Ion; LPA(16:1(9Z)/0:0); NAD; NADH; PA(16:1(9Z)/22:6(4Z,7Z,10Z,13Z,16Z,19Z)); PG(16:1(9Z)/22:6(4Z,7Z,10Z,13Z,16Z,19Z)); PGP(16:1(9Z)/22:6(4Z,7Z,10Z,13Z,16Z,19Z)); Palmitoleyl-CoA; Phosphate; Pyrophosphate; Water

Steps
1. NADH + Dihydroxyacetone phosphate + Hydrogen Ion => NAD + Glycerol 3-phosphate; catalysed by Glycerol-3-phosphate dehydrogenase [NAD(+)], cytoplasmic (GPD1)
2. Palmitoleyl-CoA + Glycerol 3-phosphate => Coenzyme A + LPA(16:1(9Z)/0:0); catalysed by Glycerol-3-phosphate acyltransferase 1, mitochondrial (GPAM)
3. Docosahexaenoyl-CoA + LPA(16:1(9Z)/0:0) => Coenzyme A + PA(16:1(9Z)/22:6(4Z,7Z,10Z,13Z,16Z,19Z)); catalysed by 1-acyl-sn-glycerol-3-phosphate acyltransferase epsilon (AGPAT5)
4. PA(16:1(9Z)/22:6(4Z,7Z,10Z,13Z,16Z,19Z)) + Cytidine triphosphate => CDP-DG(16:1(9Z)/22:6(4Z,7Z,10Z,13Z,16Z,19Z)) + Pyrophosphate; catalysed by Phosphatidate cytidylyltransferase 2 (CDS2); EC 2.7.7.41
5. CDP-DG(16:1(9Z)/22:6(4Z,7Z,10Z,13Z,16Z,19Z)) + Glycerol 3-phosphate => PGP(16:1(9Z)/22:6(4Z,7Z,10Z,13Z,16Z,19Z)) + Cytidine monophosphate; catalysed by CDP-diacylglycerol--glycerol-3-phosphate 3-phosphatidyltransferase, mitochondrial (PGS1); EC 2.7.8.5
6. PGP(16:1(9Z)/22:6(4Z,7Z,10Z,13Z,16Z,19Z)) + Water => PG(16:1(9Z)/22:6(4Z,7Z,10Z,13Z,16Z,19Z)) + Phosphate; catalysed by Phosphatidylglycerophosphatase and protein-tyrosine phosphatase 1 (PTPMT1)
7. CDP-DG(18:1(9Z)/18:1(11Z)) + PG(16:1(9Z)/22:6(4Z,7Z,10Z,13Z,16Z,19Z)) => Cytidine monophosphate + CL(16:1(9Z)/22:6(4Z,7Z,10Z,13Z,16Z,19Z)/18:1(9Z)/18:1(11Z)); catalysed by Cardiolipin synthase (CRLS1)

Linked pathways
Glycolysis via Dihydroxyacetone phosphate

References
PMID 16678169, PMID 21173190, PMID 22409430, PMID 18238778, PMID 16460752, PMID 24549054, PMID 7772607, PMID 14702039, PMID 17974005